De Novo Triacylglycerol Biosynthesis TG(18:0/16:0/22:5(7Z,10Z,13Z,16Z,19Z)) (SMP0018307, PW019182)

Organism: Homo sapiens
Category: Metabolic

Summary
A triglyceride (TG, triacylglycerol, TAG, or triacylglyceride) is an ester derived from glycerol and three fatty acids. Triglycerides are the main constituents of body fat in humans and other animals, as well as vegetable fat. They are also present in the blood to enable the bidirectional transference of adipose fat and blood glucose from the liver, and are a major component of human skin oils. (Wikipedia) De novo biosynthesis of triglycerides is also known as the phosphatidic acid pathway, and it is mainly associated with the liver and adipose tissue. All membrane-localized enzymes are coloured dark green in the image. First, dihydroxyacetone phosphate (or glycerone phosphate) from glycolysis is used by the cytosolic enzyme glycerol-3-phosphate dehydrogenase [NAD(+)] to synthesize sn-glycerol 3-phosphate. Second, the mitochondrial outer membrane enzyme glycerol-3-phosphate acyltransferase esterifies an acyl-group to the sn-1 position of sn-glycerol 3-phosphate to form 1-acyl-sn-glycerol 3-phosphate (lysophosphatidic acid or LPA). The next three steps are localized to the endoplasmic reticulum membrane. The enzyme 1-acyl-sn-glycerol-3-phosphate acyltransferase converts LPA into phosphatidic acid (1,2-diacyl-sn-glycerol 3-phosphate) by esterifying an acyl-group to the sn-2 position of the glycerol backbone. Next, magnesium-dependent phosphatidate phosphatase catalyzes the conversion of phosphatidic acid into diacylglycerol. Last, the enzyme diacylglycerol O-acyltransferase synthesizes triacylglycerol from diacylglycerol and a fatty acyl-CoA.

Steps
1. NADH + Dihydroxyacetone phosphate + Hydrogen Ion => NAD + Glycerol 3-phosphate; catalyst: Glycerol-3-phosphate dehydrogenase [NAD(+)], cytoplasmic (GPD1)
2. Stearoyl-CoA + Glycerol 3-phosphate => Coenzyme A + LPA(18:0/0:0); catalyst: Glycerol-3-phosphate acyltransferase 1, mitochondrial (GPAM)
3. LPA(18:0/0:0) + Palmityl-CoA => Coenzyme A + PA(18:0/16:0); catalyst: 1-acyl-sn-glycerol-3-phosphate acyltransferase alpha (AGPAT1)
4. Water + PA(18:0/16:0) => Phosphate + DG(18:0/16:0/0:0); catalyst: Phosphatidate phosphatase LPIN1 (LPIN1)
5. Clupanodonoyl-CoA + DG(18:0/16:0/0:0) => Coenzyme A + TG(18:0/16:0/22:5(7Z,10Z,13Z,16Z,19Z)); catalyst: Diacylglycerol O-acyltransferase 1 (DGAT1)

Linked pathways
Glycolysis via Dihydroxyacetone phosphate

Proteins
Glycerol-3-phosphate acyltransferase 1, mitochondrial (GPAM, Q9HCL2); Glycerol-3-phosphate dehydrogenase [NAD(+)], cytoplasmic (GPD1, P21695); 1-acyl-sn-glycerol-3-phosphate acyltransferase alpha (AGPAT1, Q99943); Diacylglycerol O-acyltransferase 1 (DGAT1, O75907); Phosphatidate phosphatase LPIN1 (LPIN1, Q14693)

Metabolites
Clupanodonoyl-CoA; Coenzyme A; DG(18:0/16:0/0:0); Dihydroxyacetone phosphate; Glycerol 3-phosphate; Hydrogen Ion; LPA(18:0/0:0); NAD; NADH; PA(18:0/16:0); Palmityl-CoA; Phosphate; Stearoyl-CoA; TG(18:0/16:0/22:5(7Z,10Z,13Z,16Z,19Z)); Water

References
PMID 18238778, PMID 21873652, PMID 16214399, PMID 8944226, PMID 24549054, PMID 7772607, PMID 14702039, PMID 17974005